One subsystem of BH (cumbof/muODE), a genome-scale metabolic model of an organism or community that the file does not name: 12 reactions and 7 genes.

1. lactoyl-CoA:propanoate CoA-transferase, EC 2.8.3.1, 2.8.3.8
   Propionate + Lactoyl-CoA <=> H+ + Propionyl-CoA + L-Lactate  (cytosol)
   Genes: CP136423_1_2822 and CP136423_1_2823

2. Acetyl-CoA:propanoate CoA-transferase, EC 2.8.3.1, 2.8.3.8
   Acetyl-CoA + Propionate <=> Acetate + Propionyl-CoA  (cytosol)
   Genes: CP136423_1_2822 and CP136423_1_2823

3. Butanoyl-CoA:acetate CoA-transferase, EC 2.8.3.1, 2.8.3.8
   Acetate + Butyryl-CoA <=> Acetyl-CoA + Butyrate  (cytosol)
   Genes: CP136423_1_2822 and CP136423_1_2823

4. Acetoacetyl-CoA:acetate CoA-transferase, EC 2.8.3.1, 2.8.3.8
   Acetate + Acetoacetyl-CoA <=> Acetyl-CoA + Acetoacetate  (cytosol)
   Genes: CP136423_1_2822

5. acetyl-CoA: 4-hydroxybutanoate CoA transferase, EC 2.8.3.-
   Acetyl-CoA + 4-Hydroxybutanoate => Acetate + 4-Hydroxybutyryl-CoA  (cytosol)
   Genes: CP136423_1_2792

6. rxn03798, EC 2.8.3.1, 2.8.3.8
   Acetate + Lactoyl-CoA <=> H+ + Acetyl-CoA + L-Lactate  (cytosol)
   Genes: CP136423_1_2822 and CP136423_1_2823

7. 3-hydroxy-5-oxohexanoyl-CoA:acetate CoA-transferase, EC 2.8.3.1, 2.8.3.8
   H+ + Acetyl-CoA + 3-Hydroxy-5-oxohexanoate <=> Acetate + 3-Hydroxy-5-oxohexanoyl-CoA  (cytosol)
   Genes: CP136423_1_2822 and CP136423_1_2823

8. Acyl-CoA:acetate CoA-transferase, EC 2.8.3.1, 2.8.3.8
   Acetate + Acyl-CoA => H+ + Acetyl-CoA + Alkanate  (cytosol)
   Genes: CP136423_1_2822 and CP136423_1_2823

9. Acetyl-CoA:hexanoate-CoA transferase, EC 2.8.3.1, 2.8.3.8
   Acetyl-CoA + Hexanoate <=> Acetate + Hexanoyl-CoA  (cytosol)
   Genes: CP136423_1_2822 and CP136423_1_2823

10. Butyryl-CoA dehydrogenase (Etf complex), EC 1.3.1.109
   2 NADH + Crotonyl-CoA + 2 Oxidizedferredoxin => 2 NAD + Butyryl-CoA + 2 Reducedferredoxin  (cytosol)
   Genes: CP136423_1_3157

11. L-Glutamate:NAD+ oxidoreductase (deaminating), EC 1.4.1.2
   H2O + NAD + L-Glutamate <=> H+ + NH3 + NADH + 2-Oxoglutarate  (cytosol)
   Genes: CP136423_1_3371

12. beta-alanine:2-oxoglutarate aminotransferase, EC 2.6.1.120
   2-Oxoglutarate + beta-Alanine <=> L-Glutamate + 3-Oxopropanoate  (cytosol)
   Genes: CP136423_1_1374 or CP136423_1_3185

Subsystem: 4-aminobutanoate degradation V